Published model iAbaylyiV4: heme a biosynthesis
Organism: Acinetobacter baylyi ADP1
1 reaction and 1 gene.
The model file names no subsystems; reactions are grouped by the subsystem or pathway that their identifiers have in BiGG, VMH, KEGG or MetaCyc, so a group may be only a fragment of its pathway.

1. protoheme ix farnesyltransferase (HEMEOSYN-RXN)
   trans, trans-farnesyl diphosphate + protoheme + h2o ⇌ heme o + pyrophosphate  (cytosol)
   Genes: cyoE [ACIAD2429]